One subsystem of KBase model GCF_900087055.1, a genome-scale metabolic model of Plesiomonas shigelloides: 5 reactions and 5 genes.
The model file names no subsystems; reactions are grouped by the subsystem or pathway that their identifiers have in BiGG, VMH, KEGG or MetaCyc, so a group may be only a fragment of its pathway.

1. Biotin synthase, EC 2.8.1.6
   S-Adenosyl-L-methionine + S + Dethiobiotin => L-Methionine + H+ + BIOT + 5'-Deoxyadenosine  (cytosol)
   Genes: NCTC7364_RS07775

2. 2C-methyl-D-erythritol 2,4 cyclodiphosphate dehydratase
   NADH + H+ + 2-C-methyl-D-erythritol2-4-cyclodiphosphate => H2O + NAD + 1-Hydroxy-2-methyl-2-butenyl 4-diphosphate  (cytosol)
   Genes: NCTC7364_RS02840

3. protoporphyrinogen oxidase (anaerobic), EC 1.3.3.4
   3 Fumarate + ProtoporphyrinogenIX <=> 3 Succinate + Protoporphyrin  (cytosol)
   Genes: NCTC7364_RS14960

4. thiazole phosphate synthesis
   ATP + L-Tyrosine + L-Cysteine + 1-deoxy-D-xylulose5-phosphate => H2O + CO2 + PPi + AMP + L-Alanine + 2 H+ + 4-Methyl-5--2-phosphoethyl-thiazole + 4-Hydroxy-benzylalcohol  (cytosol)
   Genes: NCTC7364_RS14920 and NCTC7364_RS14910

5. S-adenosylmethione:2-demethylmenaquinone methyltransferase
   S-Adenosyl-L-methionine + 2-Demethylmenaquinone 8 => S-Adenosyl-homocysteine + H+ + Menaquinone 8  (cytosol)

Subsystem: Cofactor and Prosthetic Group Biosynthesis